UDP-N-acetylmuramoyl-pentapeptide biosynthesis III (meso-diaminopimelate containing) in an organism or community that the file does not name
Subsystem of Fischerella-sp-NIES-3754 (paromita98/RECONSTRUCTION-OF-GENOME-SCALE-METABOLIC-MODEL), a genome-scale metabolic model of an organism or community that the file does not name. It holds 8 reactions and 5 genes.

1. Phosphoenolpyruvate:UDP-N-acetyl-D-glucosamine 1-carboxyvinyl-transferase (rxn00461_c0), EC 2.5.1.7
   Phosphoenolpyruvate + UDP-N-acetylglucosamine => Phosphate + UDP-N-acetylglucosamine enolpyruvate  (cytosol)
   Genes: NZ_AP017305_1_3610679_3609417

2. UDP-N-acetylmuramate:NADP+ oxidoreductase (rxn02284_c0), EC 1.3.1.98, 1.1.1.158
   H+ + NADH + UDP-N-acetylglucosamine enolpyruvate => NAD + UDP-MurNAc  (cytosol)
   Genes: NZ_AP017305_1_4231176_4230331

3. UDP-N-acetylmuramate:L-alanine ligase (ADP-forming) (rxn02286_c0), EC 6.3.2.8
   ATP + L-Alanine + UDP-MurNAc => Phosphate + H+ + ADP + UDP-N-acetylmuramoyl-L-alanine  (cytosol)
   Genes: NZ_AP017305_1_4232863_4231487

4. UDP-N-acetylmuramate:NADP+ oxidoreductase (rxn02285_c0), EC 1.3.1.98, 1.1.1.158
   H+ + NADPH + UDP-N-acetylglucosamine enolpyruvate => NADP + UDP-MurNAc  (cytosol)
   Genes: NZ_AP017305_1_4231176_4230331

5. D-AlanineD-Alanine ligase (ADP-forming) (rxn00851_c0), EC 6.3.2.4
   ATP + 2 D-Alanine => Phosphate + H+ + ADP + Ala-Ala  (cytosol)
   Genes: NZ_AP017305_1_5399650_5398580

6. UDP-N-acetylmuramoyl-L-alanyl-D-glutamyl-L-lysine:alanyl-D-alanine ligase (ADP-forming) (rxn03140_c0), EC 6.3.2.10
   ATP + Ala-Ala + UDP-N-acetylmuramoyl-L-alanyl-D-glutamyl-L-lysine => Phosphate + H+ + ADP + UDP-N-acetylmuramoyl-L-alanyl-D-glutamyl-L-lysyl-D-alanyl-D-alanine  (cytosol)

7. UDP-N-acetylmuramoyl-L-alanyl-D-glutamyl-meso-2,6-diaminoheptanedioate:D-alanyl-D-alanine ligase(ADP-forming) (rxn03164_c0), EC 6.3.2.10
   ATP + Ala-Ala + UDP-N-acetylmuramoyl-L-alanyl-D-gamma-glutamyl-meso-2-6-diaminopimelate => Phosphate + H+ + ADP + UDP-N-acetylmuramoyl-L-alanyl-D-glutamyl-6-carboxy-L-lysyl-D-alanyl- D-alanine  (cytosol)

8. UDP-N-acetylmuramoyl-L-alanyl-D-glutamate:(L)-meso-2,6-diaminoheptanedioate gamma-ligase (ADP-forming) (rxn02011_c0), EC 6.3.2.13
   ATP + meso-2,6-Diaminopimelate + UDP-N-acetylmuramoyl-L-alanyl-D-glutamate => Phosphate + H+ + ADP + UDP-N-acetylmuramoyl-L-alanyl-D-gamma-glutamyl-meso-2-6-diaminopimelate  (cytosol)
   Genes: NZ_AP017305_1_5284547_5285971